# Fructose and mannose metabolism - Glaesserella parasuis KL0318
KEGG pathway hpak00051
Organism: Glaesserella parasuis KL0318 (Prokaryotes > Bacteria > other Gammaproteobacteria > Glaesserella)
Genes are placed on KEGG's reference pathway by orthology. The organism may not use every step.
Class: Metabolism > Carbohydrate metabolism

[GDP-Man biosynthesis, Fru-6P => GDP-Man (module M01000, partly present)]
1. D-Fructose 6-phosphate <=> D-Mannose 6-phosphate. D-Mannose 6-phosphate <=> D-Fructose 6-phosphate (R00772, EC 5.3.1.8). Catalysed by mannose-6-phosphate isomerase: JT17_08210.
2. D-Mannose 6-phosphate <=> D-Mannose 1-phosphate (R01818, EC 5.4.2.8). Catalysed by phosphomannomutase: JT17_09420.
3. D-Mannose 1-phosphate => GDP-mannose. Reaction R00885. No gene is listed for this step.

[Further reactions]
  D-Fructose => D-Fructose 6-phosphate. ATP + D-Fructose <=> ADP + D-Fructose 6-phosphate (R00760, EC 2.7.1.4). Catalysed by fructokinase: JT17_06465.
  D-Fructose 6-phosphate => D-Fructose 1,6-bisphosphate. ATP + D-Fructose 6-phosphate <=> ADP + D-Fructose 1,6-bisphosphate (R00756, EC 2.7.1.11). Catalysed by 6-phosphofructokinase 1: JT17_04215.
  D-Fructose 1,6-bisphosphate => D-Fructose 6-phosphate. D-Fructose 1,6-bisphosphate + H2O <=> D-Fructose 6-phosphate + Orthophosphate (R00762, EC 3.1.3.11). Catalysed by fructose-1,6-bisphosphatase II: JT17_02250; fructose-1,6-bisphosphatase I: JT17_09095.
  D-Fructose 1,6-bisphosphate <=> D-Glyceraldehyde 3-phosphate. D-Fructose 1,6-bisphosphate <=> Glycerone phosphate + D-Glyceraldehyde 3-phosphate (R01068, EC 4.1.2.13). Catalysed by fructose-bisphosphate aldolase, class II: JT17_04520.
  D-Glyceraldehyde 3-phosphate <=> Glycerone phosphate (R01015, EC 5.3.1.1). Catalysed by triosephosphate isomerase (TIM): JT17_08115.
  D-Fructose 1-phosphate <=> Glycerone phosphate + D-Glyceraldehyde (R02568, EC 4.1.2.13). Catalysed by fructose-bisphosphate aldolase, class II: JT17_04520.
  D-Mannose => D-Mannose 6-phosphate. Protein N(pi)-phospho-L-histidine + D-Mannose <=> Protein histidine + D-Mannose 6-phosphate (R02630, EC 2.7.1.191). Catalysed by mannose PTS system EIIA component: JT17_02645; mannose PTS system EIIAB component: JT17_08190; mannose PTS system EIIC component: JT17_02625, JT17_08195; mannose PTS system EIID component: JT17_02630, JT17_08200.
  L-Fucose <=> L-Fuculose (R03163, EC 5.3.1.25, 5.3.1.3). Catalysed by L-fucose/D-arabinose isomerase: fucI (JT17_07195).
  L-Fuculose => L-Fuculose 1-phosphate. ATP + L-Fuculose <=> ADP + L-Fuculose 1-phosphate (R03241, EC 2.7.1.51). Catalysed by L-fuculokinase: JT17_07200.
  L-Fuculose 1-phosphate => (S)-Lactaldehyde + Glycerone phosphate. L-Fuculose 1-phosphate <=> Glycerone phosphate + (S)-Lactaldehyde (R02262, EC 4.1.2.17). Catalysed by L-fuculose-phosphate aldolase: JT17_07215.
  alpha-L-Fucopyranose <=> beta-L-Fucopyranose (R10764, EC 5.1.3.29). Catalysed by L-fucose mutarotase: JT17_07210.
  D-Mannitol 1-phosphate <=> Mannitol. D-Mannitol 1-phosphate + H2O <=> Mannitol + Orthophosphate (R02167, EC 3.1.3.22). Catalysed by mannitol-1-/sugar-/sorbitol-6-/2-deoxyglucose-6-phosphatase: JT17_02695.

[Compounds on the reference map, across all species]
D-Fructose 6-phosphate; D-Fructose; GDP-mannose; Glycerone phosphate; D-Glyceraldehyde 3-phosphate; D-Mannose; (S)-Lactate; L-Sorbose; alpha-D-Glucose; D-Mannose 6-phosphate; GDP-L-fucose; D-Fructose 1,6-bisphosphate; Mannitol; (S)-Lactaldehyde; Mannan; L-Rhamnose; D-Glyceraldehyde; D-Mannose 1-phosphate; D-Mannitol 1-phosphate; beta-D-Fructose 2,6-bisphosphate; D-Sorbitol; L-Rhamnulose; GDP-D-mannuronate; L-Fucose; D-Fructose 1-phosphate; Sorbitol 6-phosphate; L-Fuculose 1-phosphate; L-Rhamnulose 1-phosphate; GDP-4-dehydro-6-deoxy-D-mannose; Fructan; D-Allose; L-Fuconate; L-Fuculose; (Alginate)n; L-Rhamnonate; L-Rhamnofuranose; 1,4-beta-D-Mannan; Sorbose 1-phosphate; D-Allose 6-phosphate; GDP-6-deoxy-D-talose; L-Fucose 1-phosphate; L-Rhamnono-1,4-lactone; GDP-6-deoxy-D-mannose; beta-D-Fructose 2-phosphate; 2-Dehydro-3-deoxy-L-fuconate; 2-Dehydro-3-deoxy-L-rhamnonate; (beta-D-Mannuronate)n; Oligouronide with 4-deoxy-alpha-L-erythro-hex-4-enopyranuronosyl group; ADP-mannose; 2-(alpha-D-Mannosyl)-3-phosphoglycerate; 2-O-(alpha-D-Mannosyl)-D-glycerate; L-Fucono-1,5-lactone; D-Allulose 6-phosphate; 2,4-Diketo-3-deoxy-L-fuconate; beta-L-Fucopyranose

[Related pathways]
  Glycolysis / Gluconeogenesis; Galactose metabolism; Ascorbate and aldarate metabolism; Amino sugar and nucleotide sugar metabolism; Pyruvate metabolism
